KBase model GCF_000253035.1: Cysteine and methionine metabolism
Organism: Parachlamydia acanthamoebae UV-7
7 reactions and 4 genes.
The model file names no subsystems; reactions are grouped by the subsystem or pathway that their identifiers have in BiGG, VMH, KEGG or MetaCyc, so a group may be only a fragment of its pathway.

reaction | equation | compartment | EC | gene rule | PMID
L-Cysteine hydrogen-sulfide-lyase (deaminating; pyruvate-forming) | H2O + L-Cysteine ⇌ NH3 + Pyruvate + H+ + H2S | cytosol | 4.1.99.1, 4.4.1.1, 4.4.1.28 | PUV_RS08730 | -
S-Adenosyl-L-homocysteine hydrolase | H2O + S-Adenosyl-homocysteine ⇌ Homocysteine + Adenosine | cytosol | 3.3.1.1 | PUV_RS05865 | -
5-Methyltetrahydrofolate:L-homocysteine S-methyltransferase | Homocysteine + 5-Methyltetrahydrofolate → L-Methionine + Tetrahydrofolate | cytosol | 2.1.1.13 | - | -
ATP:L-methionine S-adenosyltransferase | H2O + ATP + L-Methionine → Phosphate + PPi + S-Adenosyl-L-methionine + H+ | cytosol | 2.5.1.6 | PUV_RS01010 | -
L-methionine:oxidized-thioredoxin S-oxidoreductase | H2O + L-Methionine + trdox ⇌ L-Methionine S-oxide + trdrd | cytosol | 1.8.4.13, 1.8.4.14 | PUV_RS05165 | -
Acetyl-CoA:L-homoserine O-acetyltransferase | Acetyl-CoA + L-Homoserine → CoA + O-Acetyl-L-homoserine | cytosol | 2.3.1.31 | - | -
O-Acetyl-L-homoserine succinate-lyase (adding cysteine) | L-Cysteine + O-Acetyl-L-homoserine → Acetate + H+ + Cystathionine | cytosol | 2.5.1.48 | - | -